Formation and hydrolysis of cholesterol esters in Homo sapiens
Subsystem of blankName (saracardoso/Metabolic_Models), a genome-scale metabolic model of Homo sapiens. It holds 173 reactions and 4 genes.

1. MAR03538, EC 3.1.1.13
   cholesterol-ester-laur + H2O -> cholesterol + H+ + lauric acid  (lysosome)
   Genes: LIPA or CEL Closed in the default model.

2. MAR03539, EC 3.1.1.13
   cholesterol-ester-tridec + H2O -> cholesterol + H+ + tridecylic acid  (lysosome)
   Genes: LIPA or CEL Closed in the default model.

3. MAR03540, EC 3.1.1.13
   cholesterol-ester-myrist + H2O -> cholesterol + H+ + myristic acid  (lysosome)
   Genes: LIPA or CEL Closed in the default model.

4. MAR03541, EC 3.1.1.13
   cholesterol-ester-9-tetrade + H2O -> (9E)-tetradecenoic acid + cholesterol + H+  (lysosome)
   Genes: LIPA or CEL Closed in the default model.

5. MAR03542, EC 3.1.1.13
   cholesterol-ester-7-tetrade + H2O -> (7Z)-tetradecenoic acid + cholesterol + H+  (lysosome)
   Genes: LIPA or CEL Closed in the default model.

6. MAR03543, EC 3.1.1.13
   cholesterol-ester-5-tetra + H2O -> cholesterol + H+ + physeteric acid  (lysosome)
   Genes: LIPA or CEL Closed in the default model.

7. MAR03544, EC 3.1.1.13
   cholesterol-ester-penta + H2O -> cholesterol + H+ + pentadecylic acid  (lysosome)
   Genes: LIPA or CEL Closed in the default model.

8. MAR03545, EC 3.1.1.13
   cholesterol-ester-palm + H2O -> cholesterol + H+ + palmitate  (lysosome)
   Genes: LIPA or CEL
   Evidence: PMID 11230747, 8112342 Closed in the default model.

9. MAR03546, EC 3.1.1.13
   cholesterol-ester-7-hexa + H2O -> 7-palmitoleic acid + cholesterol + H+  (lysosome)
   Genes: LIPA or CEL Closed in the default model.

10. MAR03547, EC 3.1.1.13
   cholesterol-ester-palmn + H2O -> cholesterol + H+ + palmitolate  (lysosome)
   Genes: LIPA or CEL Closed in the default model.

11. MAR03548, EC 3.1.1.13
   cholesterol-ester-hepta + H2O -> cholesterol + H+ + margaric acid  (lysosome)
   Genes: LIPA or CEL Closed in the default model.

12. MAR03549, EC 3.1.1.13
   cholesterol-ester-10-hepta + H2O -> (10Z)-heptadecenoic acid + cholesterol + H+  (lysosome)
   Genes: LIPA or CEL Closed in the default model.

13. MAR03550, EC 3.1.1.13
   cholesterol-ester-9-heptade + H2O -> 9-heptadecylenic acid + cholesterol + H+  (lysosome)
   Genes: LIPA or CEL Closed in the default model.

14. MAR03551, EC 3.1.1.13
   cholesterol-ester-stea + H2O -> cholesterol + H+ + stearate  (lysosome)
   Genes: LIPA or CEL
   Evidence: PMID 11230747, 8112342 Closed in the default model.

15. MAR03552, EC 3.1.1.13
   cholesterol-ester-ol + H2O -> cholesterol + H+ + oleate  (lysosome)
   Genes: LIPA or CEL
   Evidence: PMID 11230747, 8112342 Closed in the default model.

16. MAR03553, EC 3.1.1.13
   cholesterol-ester-13-octade + H2O -> (13Z)-octadecenoic acid + cholesterol + H+  (lysosome)
   Genes: LIPA or CEL Closed in the default model.

17. MAR03554, EC 3.1.1.13
   cholesterol-ester-cis-vac + H2O -> cholesterol + cis-vaccenic acid + H+  (lysosome)
   Genes: LIPA or CEL Closed in the default model.

18. MAR03555, EC 3.1.1.13
   cholesterol-ester-9-octa + H2O -> cholesterol + elaidate + H+  (lysosome)
   Genes: LIPA or CEL Closed in the default model.

19. MAR03556, EC 3.1.1.13
   cholesterol-ester-7-octade + H2O -> (7Z)-octadecenoic acid + cholesterol + H+  (lysosome)
   Genes: LIPA or CEL Closed in the default model.

20. MAR03557, EC 3.1.1.13
   cholesterol-ester-6,9-octa + H2O -> (6Z,9Z)-octadecadienoic acid + cholesterol + H+  (lysosome)
   Genes: LIPA or CEL Closed in the default model.

21. MAR03558, EC 3.1.1.13
   cholesterol-ester-nanode + H2O -> cholesterol + H+ + nonadecylic acid  (lysosome)
   Genes: LIPA or CEL Closed in the default model.

22. MAR03559, EC 3.1.1.13
   cholesterol-ester-eico + H2O -> cholesterol + eicosanoate + H+  (lysosome)
   Genes: LIPA or CEL Closed in the default model.

23. MAR03560, EC 3.1.1.13
   cholesterol-ester-13-eicose + H2O -> (13Z)-eicosenoic acid + cholesterol + H+  (lysosome)
   Genes: LIPA or CEL Closed in the default model.

24. MAR03561, EC 3.1.1.13
   cholesterol-ester-11-eico + H2O -> cholesterol + cis-gondoic acid + H+  (lysosome)
   Genes: LIPA or CEL Closed in the default model.

25. MAR03562, EC 3.1.1.13
   cholesterol-ester-9-eicose + H2O -> 9-eicosenoic acid + cholesterol + H+  (lysosome)
   Genes: LIPA or CEL Closed in the default model.

26. MAR03563, EC 3.1.1.13
   cholesterol-ester-8,11-eico + H2O -> 8,11-eicosadienoic acid + cholesterol + H+  (lysosome)
   Genes: LIPA or CEL Closed in the default model.

27. MAR03564, EC 3.1.1.13
   cholesterol-ester-5,8,11-eico + H2O -> cholesterol + H+ + mead acid  (lysosome)
   Genes: LIPA or CEL Closed in the default model.

28. MAR03565, EC 3.1.1.13
   cholesterol-ester-heneico + H2O -> cholesterol + H+ + henicosanoic acid  (lysosome)
   Genes: LIPA or CEL Closed in the default model.

29. MAR03566, EC 3.1.1.13
   cholesterol-ester-docosa + H2O -> behenic acid + cholesterol + H+  (lysosome)
   Genes: LIPA or CEL Closed in the default model.

30. MAR03567, EC 3.1.1.13
   cholesterol-ester-13-docose + H2O -> cholesterol + cis-erucic acid + H+  (lysosome)
   Genes: LIPA or CEL Closed in the default model.

31. MAR03568, EC 3.1.1.13
   cholesterol-ester-11-docose + H2O -> cholesterol + cis-cetoleic acid + H+  (lysosome)
   Genes: LIPA or CEL Closed in the default model.

32. MAR03569, EC 3.1.1.13
   cholesterol-ester-trico + H2O -> cholesterol + H+ + tricosanoic acid  (lysosome)
   Genes: LIPA or CEL Closed in the default model.

33. MAR03570, EC 3.1.1.13
   cholesterol-ester-tetraco + H2O -> cholesterol + H+ + lignocerate  (lysosome)
   Genes: LIPA or CEL Closed in the default model.

34. MAR03571, EC 3.1.1.13
   cholesterol-ester-15-tetra + H2O -> cholesterol + H+ + nervonic acid  (lysosome)
   Genes: LIPA or CEL Closed in the default model.

35. MAR03572, EC 3.1.1.13
   cholesterol-ester-hexacosa + H2O -> cerotic acid + cholesterol + H+  (lysosome)
   Genes: LIPA or CEL Closed in the default model.

36. MAR03573, EC 3.1.1.13
   cholesterol-ester-hexecose + H2O -> cholesterol + H+ + ximenic acid  (lysosome)
   Genes: LIPA or CEL Closed in the default model.

37. MAR03574, EC 3.1.1.13
   cholesterol-ester-linolen + H2O -> cholesterol + H+ + linolenate  (lysosome)
   Genes: LIPA or CEL Closed in the default model.

38. MAR03575, EC 3.1.1.13
   cholesterol-ester-6,9,12,15-octa + H2O -> cholesterol + H+ + stearidonic acid  (lysosome)
   Genes: LIPA or CEL Closed in the default model.

39. MAR03576, EC 3.1.1.13
   cholesterol-ester-8,11,14,17-eico + H2O -> cholesterol + H+ + omega-3-arachidonic acid  (lysosome)
   Genes: LIPA or CEL Closed in the default model.

40. MAR03577, EC 3.1.1.13
   cholesterol-ester-5,8,11,14,17-eico + H2O -> cholesterol + EPA + H+  (lysosome)
   Genes: LIPA or CEL Closed in the default model.

41. MAR03578, EC 3.1.1.13
   cholesterol-ester-7,10,13,16,19-docosa + H2O -> cholesterol + DPA + H+  (lysosome)
   Genes: LIPA or CEL Closed in the default model.

42. MAR03579, EC 3.1.1.13
   cholesterol-ester-9,12,15,18,21-tetra + H2O -> (9Z,12Z,15Z,18Z,21Z)-TPA + cholesterol + H+  (lysosome)
   Genes: LIPA or CEL Closed in the default model.

43. MAR03580, EC 3.1.1.13
   cholesterol-ester-6,9,12,15,18,21-tetra + H2O -> (6Z,9Z,12Z,15Z,18Z,21Z)-THA + cholesterol + H+  (lysosome)
   Genes: LIPA or CEL Closed in the default model.

44. MAR03581, EC 3.1.1.13
   cholesterol-ester-4,7,10,13,16,19-doco + H2O -> cholesterol + DHA + H+  (lysosome)
   Genes: LIPA or CEL Closed in the default model.

45. MAR03582, EC 3.1.1.13
   cholesterol-ester-11,14,17-eico + H2O -> (11Z,14Z,17Z)-eicosatrienoic acid + cholesterol + H+  (lysosome)
   Genes: LIPA or CEL Closed in the default model.

46. MAR03583, EC 3.1.1.13
   cholesterol-ester-13,16,19-doco + H2O -> 13,16,19-docosatrienoic acid + cholesterol + H+  (lysosome)
   Genes: LIPA or CEL Closed in the default model.

47. MAR03584, EC 3.1.1.13
   cholesterol-ester-10,13,16,19-docosa + H2O -> 10,13,16,19-docosatetraenoic acid + cholesterol + H+  (lysosome)
   Genes: LIPA or CEL Closed in the default model.

48. MAR03585, EC 3.1.1.13
   cholesterol-ester-12,15,18,21-tetracosa + H2O -> 12,15,18,21-tetracosatetraenoic acid + cholesterol + H+  (lysosome)
   Genes: LIPA or CEL Closed in the default model.

49. MAR03586, EC 3.1.1.13
   cholesterol-ester-lin + H2O -> cholesterol + H+ + linoleate  (lysosome)
   Genes: LIPA or CEL
   Evidence: PMID 11230747, 8112342 Closed in the default model.

50. MAR03587, EC 3.1.1.13
   cholesterol-ester-gamma-lin + H2O -> cholesterol + gamma-linolenate + H+  (lysosome)
   Genes: LIPA or CEL Closed in the default model.

51. MAR03588, EC 3.1.1.13
   cholesterol-ester-dihomo-gamma + H2O -> cholesterol + dihomo-gamma-linolenate + H+  (lysosome)
   Genes: LIPA or CEL Closed in the default model.

52. MAR03589, EC 3.1.1.13
   cholesterol-ester-arach + H2O -> arachidonate + cholesterol + H+  (lysosome)
   Genes: LIPA or CEL
   Evidence: PMID 11230747, 8112342 Closed in the default model.

53. MAR03590, EC 3.1.1.13
   cholesterol-ester-7,10,13,16-docosa + H2O -> adrenic acid + cholesterol + H+  (lysosome)
   Genes: LIPA or CEL Closed in the default model.

54. MAR03591, EC 3.1.1.13
   cholesterol-ester-9,12,15,18-tetraco + H2O -> (9Z,12Z,15Z,18Z)-TTA + cholesterol + H+  (lysosome)
   Genes: LIPA or CEL Closed in the default model.

55. MAR03592, EC 3.1.1.13
   cholesterol-ester-6,9,12,15,18-tetraco + H2O -> (6Z,9Z,12Z,15Z,18Z)-TPA + cholesterol + H+  (lysosome)
   Genes: LIPA or CEL Closed in the default model.

56. MAR03593, EC 3.1.1.13
   cholesterol-ester-4,7,10,13,16-docosa + H2O -> (4Z,7Z,10Z,13Z,16Z)-DPA + cholesterol + H+  (lysosome)
   Genes: LIPA or CEL Closed in the default model.

57. MAR03594, EC 3.1.1.13
   cholesterol-ester-11,14-eicosa + H2O -> (11Z,14Z)-eicosadienoic acid + cholesterol + H+  (lysosome)
   Genes: LIPA or CEL Closed in the default model.

58. MAR03595, EC 3.1.1.13
   cholesterol-ester-13,16-docosa + H2O -> (13Z,16Z)-docosadienoic acid + cholesterol + H+  (lysosome)
   Genes: LIPA or CEL Closed in the default model.

59. MAR03596, EC 3.1.1.13
   cholesterol-ester-10,13,16-docosa + H2O -> 10,13,16-docosatriynoic acid + cholesterol + H+  (lysosome)
   Genes: LIPA or CEL Closed in the default model.

60. MAR03625, EC 2.3.1.26
   cholesterol + lauroyl-CoA -> cholesterol-ester-laur + CoA  (endoplasmic reticulum)
   Genes: SOAT1 or SOAT2 Closed in the default model.

61. MAR03684, EC 3.1.1.13
   cholesterol-ester-laur + H2O -> cholesterol + H+ + lauric acid  (endoplasmic reticulum)
   Genes: LIPA or CEL Closed in the default model.

62. MAR03626, EC 2.3.1.26
   cholesterol + tridecanoyl-CoA -> cholesterol-ester-tridec + CoA  (endoplasmic reticulum)
   Genes: SOAT1 or SOAT2 Closed in the default model.

63. MAR03685, EC 3.1.1.13
   cholesterol-ester-tridec + H2O -> cholesterol + H+ + tridecylic acid  (endoplasmic reticulum)
   Genes: LIPA or CEL Closed in the default model.

64. MAR03627, EC 2.3.1.26
   cholesterol + myristoyl-CoA -> cholesterol-ester-myrist + CoA  (endoplasmic reticulum)
   Genes: SOAT1 or SOAT2 Closed in the default model.

65. MAR03686, EC 3.1.1.13
   cholesterol-ester-myrist + H2O -> cholesterol + H+ + myristic acid  (endoplasmic reticulum)
   Genes: LIPA or CEL Closed in the default model.

66. MAR03628, EC 2.3.1.26
   (9E)-tetradecenoyl-CoA + cholesterol -> cholesterol-ester-9-tetrade + CoA  (endoplasmic reticulum)
   Genes: SOAT1 or SOAT2 Closed in the default model.

67. MAR03687, EC 3.1.1.13
   cholesterol-ester-9-tetrade + H2O -> (9E)-tetradecenoic acid + cholesterol + H+  (endoplasmic reticulum)
   Genes: LIPA or CEL Closed in the default model.

68. MAR03629, EC 2.3.1.26
   (7Z)-tetradecenoyl-CoA + cholesterol -> cholesterol-ester-7-tetrade + CoA  (endoplasmic reticulum)
   Genes: SOAT1 or SOAT2 Closed in the default model.

69. MAR03688, EC 3.1.1.13
   cholesterol-ester-7-tetrade + H2O -> (7Z)-tetradecenoic acid + cholesterol + H+  (endoplasmic reticulum)
   Genes: LIPA or CEL Closed in the default model.

70. MAR03630, EC 2.3.1.26
   5-tetradecenoyl-CoA + cholesterol -> cholesterol-ester-5-tetra + CoA  (endoplasmic reticulum)
   Genes: SOAT1 or SOAT2 Closed in the default model.

71. MAR03689, EC 3.1.1.13
   cholesterol-ester-5-tetra + H2O -> cholesterol + H+ + physeteric acid  (endoplasmic reticulum)
   Genes: LIPA or CEL Closed in the default model.

72. MAR03631, EC 2.3.1.26
   cholesterol + pentadecanoyl-CoA -> cholesterol-ester-penta + CoA  (endoplasmic reticulum)
   Genes: SOAT1 or SOAT2 Closed in the default model.

73. MAR03690, EC 3.1.1.13
   cholesterol-ester-penta + H2O -> cholesterol + H+ + pentadecylic acid  (endoplasmic reticulum)
   Genes: LIPA or CEL Closed in the default model.

74. MAR03632, EC 2.3.1.26
   cholesterol + palmitoyl-CoA -> cholesterol-ester-palm + CoA  (endoplasmic reticulum)
   Genes: SOAT1 or SOAT2
   Evidence: PMID 2760547, 7822296, 9242919 Closed in the default model.

75. MAR03691, EC 3.1.1.13
   cholesterol-ester-palm + H2O -> cholesterol + H+ + palmitate  (endoplasmic reticulum)
   Genes: LIPA or CEL
   Evidence: PMID 11230747, 8112342 Closed in the default model.

76. MAR03633, EC 2.3.1.26
   7-hexadecenoyl-CoA + cholesterol -> cholesterol-ester-7-hexa + CoA  (endoplasmic reticulum)
   Genes: SOAT1 or SOAT2 Closed in the default model.

77. MAR03692, EC 3.1.1.13
   cholesterol-ester-7-hexa + H2O -> 7-palmitoleic acid + cholesterol + H+  (endoplasmic reticulum)
   Genes: LIPA or CEL Closed in the default model.

78. MAR03634, EC 2.3.1.26
   cholesterol + palmitoleoyl-CoA -> cholesterol-ester-palmn + CoA  (endoplasmic reticulum)
   Genes: SOAT1 or SOAT2
   Evidence: PMID 2760547, 7822296, 9242919 Closed in the default model.

79. MAR03693, EC 3.1.1.13
   cholesterol-ester-palmn + H2O -> cholesterol + H+ + palmitolate  (endoplasmic reticulum)
   Genes: LIPA or CEL
   Evidence: PMID 11230747, 8112342 Closed in the default model.

80. MAR03635, EC 2.3.1.26
   cholesterol + heptadecanoyl-CoA -> cholesterol-ester-hepta + CoA  (endoplasmic reticulum)
   Genes: SOAT1 or SOAT2 Closed in the default model.

81. MAR03694, EC 3.1.1.13
   cholesterol-ester-hepta + H2O -> cholesterol + H+ + margaric acid  (endoplasmic reticulum)
   Genes: LIPA or CEL Closed in the default model.

82. MAR03636, EC 2.3.1.26
   (10Z)-heptadecenoyl-CoA + cholesterol -> cholesterol-ester-10-hepta + CoA  (endoplasmic reticulum)
   Genes: SOAT1 or SOAT2 Closed in the default model.

83. MAR03695, EC 3.1.1.13
   cholesterol-ester-10-hepta + H2O -> (10Z)-heptadecenoic acid + cholesterol + H+  (endoplasmic reticulum)
   Genes: LIPA or CEL Closed in the default model.

84. MAR03637, EC 2.3.1.26
   9-heptadecenoyl-CoA + cholesterol -> cholesterol-ester-9-heptade + CoA  (endoplasmic reticulum)
   Genes: SOAT1 or SOAT2 Closed in the default model.

85. MAR03696, EC 3.1.1.13
   cholesterol-ester-9-heptade + H2O -> 9-heptadecylenic acid + cholesterol + H+  (endoplasmic reticulum)
   Genes: LIPA or CEL Closed in the default model.

86. MAR03638, EC 2.3.1.26
   cholesterol + stearoyl-CoA -> cholesterol-ester-stea + CoA  (endoplasmic reticulum)
   Genes: SOAT1 or SOAT2
   Evidence: PMID 2760547, 7822296, 9242919 Closed in the default model.

87. MAR03697, EC 3.1.1.13
   cholesterol-ester-stea + H2O -> cholesterol + H+ + stearate  (endoplasmic reticulum)
   Genes: LIPA or CEL
   Evidence: PMID 11230747, 8112342 Closed in the default model.

88. MAR03639, EC 2.3.1.26
   (13Z)-octadecenoyl-CoA + cholesterol -> cholesterol-ester-13-octade + CoA  (endoplasmic reticulum)
   Genes: SOAT1 or SOAT2 Closed in the default model.

89. MAR03698, EC 3.1.1.13
   cholesterol-ester-13-octade + H2O -> (13Z)-octadecenoic acid + cholesterol + H+  (endoplasmic reticulum)
   Genes: LIPA or CEL Closed in the default model.

90. MAR03640, EC 2.3.1.26
   cholesterol + cis-vaccenoyl-CoA -> cholesterol-ester-cis-vac + CoA  (endoplasmic reticulum)
   Genes: SOAT1 or SOAT2 Closed in the default model.

91. MAR03699, EC 3.1.1.13
   cholesterol-ester-cis-vac + H2O -> cholesterol + cis-vaccenic acid + H+  (endoplasmic reticulum)
   Genes: LIPA or CEL Closed in the default model.

92. MAR03641, EC 2.3.1.26
   cholesterol + oleoyl-CoA -> cholesterol-ester-ol + CoA  (endoplasmic reticulum)
   Genes: SOAT1 or SOAT2
   Evidence: PMID 2760547, 7822296, 9242919 Closed in the default model.

93. MAR03700, EC 3.1.1.13
   cholesterol-ester-ol + H2O -> cholesterol + H+ + oleate  (endoplasmic reticulum)
   Genes: LIPA or CEL
   Evidence: PMID 11230747, 8112342 Closed in the default model.

94. MAR03642, EC 2.3.1.26
   (9E)-octadecenoyl-CoA + cholesterol -> cholesterol-ester-9-octa + CoA  (endoplasmic reticulum)
   Genes: SOAT1 or SOAT2 Closed in the default model.

95. MAR03701, EC 3.1.1.13
   cholesterol-ester-9-octa + H2O -> cholesterol + elaidate + H+  (endoplasmic reticulum)
   Genes: LIPA or CEL Closed in the default model.

96. MAR03643, EC 2.3.1.26
   (7Z)-octadecenoyl-CoA + cholesterol -> cholesterol-ester-7-octade + CoA  (endoplasmic reticulum)
   Genes: SOAT1 or SOAT2 Closed in the default model.

97. MAR03644, EC 2.3.1.26
   (6Z,9Z)-octadecadienoyl-CoA + cholesterol -> cholesterol-ester-6,9-octa + CoA  (endoplasmic reticulum)
   Genes: SOAT1 or SOAT2 Closed in the default model.

98. MAR03703, EC 3.1.1.13
   cholesterol-ester-6,9-octa + H2O -> (6Z,9Z)-octadecadienoic acid + cholesterol + H+  (endoplasmic reticulum)
   Genes: LIPA or CEL Closed in the default model.

99. MAR03645, EC 2.3.1.26
   cholesterol + nonadecanoyl-CoA -> cholesterol-ester-nanode + CoA  (endoplasmic reticulum)
   Genes: SOAT1 or SOAT2 Closed in the default model.

100. MAR03704, EC 3.1.1.13
   cholesterol-ester-nanode + H2O -> cholesterol + H+ + nonadecylic acid  (endoplasmic reticulum)
   Genes: LIPA or CEL Closed in the default model.

101. MAR03646, EC 2.3.1.26
   cholesterol + eicosanoyl-CoA -> cholesterol-ester-eico + CoA  (endoplasmic reticulum)
   Genes: SOAT1 or SOAT2 Closed in the default model.

102. MAR03705, EC 3.1.1.13
   cholesterol-ester-eico + H2O -> cholesterol + eicosanoate + H+  (endoplasmic reticulum)
   Genes: LIPA or CEL Closed in the default model.

103. MAR03647, EC 2.3.1.26
   (13Z)-eicosenoyl-CoA + cholesterol -> cholesterol-ester-13-eicose + CoA  (endoplasmic reticulum)
   Genes: SOAT1 or SOAT2 Closed in the default model.

104. MAR03706, EC 3.1.1.13
   cholesterol-ester-13-eicose + H2O -> (13Z)-eicosenoic acid + cholesterol + H+  (endoplasmic reticulum)
   Genes: LIPA or CEL Closed in the default model.

105. MAR03648, EC 2.3.1.26
   (11Z)-eicosenoyl-CoA + cholesterol -> cholesterol-ester-11-eico + CoA  (endoplasmic reticulum)
   Genes: SOAT1 or SOAT2 Closed in the default model.

106. MAR03707, EC 3.1.1.13
   cholesterol-ester-11-eico + H2O -> cholesterol + cis-gondoic acid + H+  (endoplasmic reticulum)
   Genes: LIPA or CEL Closed in the default model.

107. MAR03649, EC 2.3.1.26
   9-eicosenoyl-CoA + cholesterol -> cholesterol-ester-9-eicose + CoA  (endoplasmic reticulum)
   Genes: SOAT1 or SOAT2 Closed in the default model.

108. MAR03708, EC 3.1.1.13
   cholesterol-ester-9-eicose + H2O -> 9-eicosenoic acid + cholesterol + H+  (endoplasmic reticulum)
   Genes: LIPA or CEL Closed in the default model.

109. MAR03650, EC 2.3.1.26
   (8Z,11Z)-eicosadienoyl-CoA + cholesterol -> cholesterol-ester-8,11-eico + CoA  (endoplasmic reticulum)
   Genes: SOAT1 or SOAT2 Closed in the default model.

110. MAR03709, EC 3.1.1.13
   cholesterol-ester-8,11-eico + H2O -> 8,11-eicosadienoic acid + cholesterol + H+  (endoplasmic reticulum)
   Genes: LIPA or CEL Closed in the default model.

111. MAR03651, EC 2.3.1.26
   (5Z,8Z,11Z)-eicosatrienoyl-CoA + cholesterol -> cholesterol-ester-5,8,11-eico + CoA  (endoplasmic reticulum)
   Genes: SOAT1 or SOAT2 Closed in the default model.

112. MAR03710, EC 3.1.1.13
   cholesterol-ester-5,8,11-eico + H2O -> cholesterol + H+ + mead acid  (endoplasmic reticulum)
   Genes: LIPA or CEL Closed in the default model.

113. MAR03652, EC 2.3.1.26
   cholesterol + heneicosanoyl-CoA -> cholesterol-ester-heneico + CoA  (endoplasmic reticulum)
   Genes: SOAT1 or SOAT2 Closed in the default model.

114. MAR03711, EC 3.1.1.13
   cholesterol-ester-heneico + H2O -> cholesterol + H+ + henicosanoic acid  (endoplasmic reticulum)
   Genes: LIPA or CEL Closed in the default model.

115. MAR03653, EC 2.3.1.26
   cholesterol + docosanoyl-CoA -> cholesterol-ester-docosa + CoA  (endoplasmic reticulum)
   Genes: SOAT1 or SOAT2 Closed in the default model.

116. MAR03712, EC 3.1.1.13
   cholesterol-ester-docosa + H2O -> behenic acid + cholesterol + H+  (endoplasmic reticulum)
   Genes: LIPA or CEL Closed in the default model.

117. MAR03654, EC 2.3.1.26
   (13Z)-docosenoyl-CoA + cholesterol -> cholesterol-ester-13-docose + CoA  (endoplasmic reticulum)
   Genes: SOAT1 or SOAT2 Closed in the default model.

118. MAR03713, EC 3.1.1.13
   cholesterol-ester-13-docose + H2O -> cholesterol + cis-erucic acid + H+  (endoplasmic reticulum)
   Genes: LIPA or CEL Closed in the default model.

119. MAR03655, EC 2.3.1.26
   (11Z)-docosenoyl-CoA + cholesterol -> cholesterol-ester-11-docose + CoA  (endoplasmic reticulum)
   Genes: SOAT1 or SOAT2 Closed in the default model.

120. MAR03714, EC 3.1.1.13
   cholesterol-ester-11-docose + H2O -> cholesterol + cis-cetoleic acid + H+  (endoplasmic reticulum)
   Genes: LIPA or CEL Closed in the default model.

121. MAR03656, EC 2.3.1.26
   cholesterol + tricosanoyl-CoA -> cholesterol-ester-trico + CoA  (endoplasmic reticulum)
   Genes: SOAT1 or SOAT2 Closed in the default model.

122. MAR03715, EC 3.1.1.13
   cholesterol-ester-trico + H2O -> cholesterol + H+ + tricosanoic acid  (endoplasmic reticulum)
   Genes: LIPA or CEL Closed in the default model.

123. MAR03657, EC 2.3.1.26
   cholesterol + tetracosanoyl-CoA -> cholesterol-ester-tetraco + CoA  (endoplasmic reticulum)
   Genes: SOAT1 or SOAT2 Closed in the default model.

124. MAR03716, EC 3.1.1.13
   cholesterol-ester-tetraco + H2O -> cholesterol + H+ + lignocerate  (endoplasmic reticulum)
   Genes: LIPA or CEL Closed in the default model.

125. MAR03658, EC 2.3.1.26
   (15Z)-tetracosenoyl-CoA + cholesterol -> cholesterol-ester-15-tetra + CoA  (endoplasmic reticulum)
   Genes: SOAT1 or SOAT2 Closed in the default model.

126. MAR03717, EC 3.1.1.13
   cholesterol-ester-15-tetra + H2O -> cholesterol + H+ + nervonic acid  (endoplasmic reticulum)
   Genes: LIPA or CEL Closed in the default model.

127. MAR03659, EC 2.3.1.26
   cholesterol + hexacosanoyl-CoA -> cholesterol-ester-hexacosa + CoA  (endoplasmic reticulum)
   Genes: SOAT1 or SOAT2 Closed in the default model.

128. MAR03718, EC 3.1.1.13
   cholesterol-ester-hexacosa + H2O -> cerotic acid + cholesterol + H+  (endoplasmic reticulum)
   Genes: LIPA or CEL Closed in the default model.

129. MAR03660, EC 2.3.1.26
   cholesterol + hexacosenoyl-CoA -> cholesterol-ester-hexecose + CoA  (endoplasmic reticulum)
   Genes: SOAT1 or SOAT2 Closed in the default model.

130. MAR03719, EC 3.1.1.13
   cholesterol-ester-hexecose + H2O -> cholesterol + H+ + ximenic acid  (endoplasmic reticulum)
   Genes: LIPA or CEL Closed in the default model.

131. MAR03661, EC 2.3.1.26
   cholesterol + linolenoyl-CoA -> cholesterol-ester-linolen + CoA  (endoplasmic reticulum)
   Genes: SOAT1 or SOAT2
   Evidence: PMID 2760547, 7822296, 9242919 Closed in the default model.

132. MAR03720, EC 3.1.1.13
   cholesterol-ester-linolen + H2O -> cholesterol + H+ + linolenate  (endoplasmic reticulum)
   Genes: LIPA or CEL
   Evidence: PMID 11230747, 8112342 Closed in the default model.

133. MAR03662, EC 2.3.1.26
   (6Z,9Z,12Z,15Z)-octadecatetraenoyl-CoA + cholesterol -> cholesterol-ester-6,9,12,15-octa + CoA  (endoplasmic reticulum)
   Genes: SOAT1 or SOAT2 Closed in the default model.

134. MAR03721, EC 3.1.1.13
   cholesterol-ester-6,9,12,15-octa + H2O -> cholesterol + H+ + stearidonic acid  (endoplasmic reticulum)
   Genes: LIPA or CEL Closed in the default model.

135. MAR03663, EC 2.3.1.26
   (8Z,11Z,14Z,17Z)-eicosatetraenoyl-CoA + cholesterol -> cholesterol-ester-8,11,14,17-eico + CoA  (endoplasmic reticulum)
   Genes: SOAT1 or SOAT2 Closed in the default model.

136. MAR03722, EC 3.1.1.13
   cholesterol-ester-8,11,14,17-eico + H2O -> cholesterol + H+ + omega-3-arachidonic acid  (endoplasmic reticulum)
   Genes: LIPA or CEL Closed in the default model.

137. MAR03664, EC 2.3.1.26
   (5Z,8Z,11Z,14Z,17Z)-eicosapentaenoyl-CoA + cholesterol -> cholesterol-ester-5,8,11,14,17-eico + CoA  (endoplasmic reticulum)
   Genes: SOAT1 or SOAT2 Closed in the default model.

138. MAR03723, EC 3.1.1.13
   cholesterol-ester-5,8,11,14,17-eico + H2O -> cholesterol + EPA + H+  (endoplasmic reticulum)
   Genes: LIPA or CEL Closed in the default model.

139. MAR03665, EC 2.3.1.26
   (7Z,10Z,13Z,16Z,19Z)-docosapentaenoyl-CoA + cholesterol -> cholesterol-ester-7,10,13,16,19-docosa + CoA  (endoplasmic reticulum)
   Genes: SOAT1 or SOAT2 Closed in the default model.

140. MAR03724, EC 3.1.1.13
   cholesterol-ester-7,10,13,16,19-docosa + H2O -> cholesterol + DPA + H+  (endoplasmic reticulum)
   Genes: LIPA or CEL Closed in the default model.

141. MAR03666, EC 2.3.1.26
   (9Z,12Z,15Z,18Z,21Z)-tetracosapentaenoyl-CoA + cholesterol -> cholesterol-ester-9,12,15,18,21-tetra + CoA  (endoplasmic reticulum)
   Genes: SOAT1 or SOAT2 Closed in the default model.

142. MAR03725, EC 3.1.1.13
   cholesterol-ester-9,12,15,18,21-tetra + H2O -> (9Z,12Z,15Z,18Z,21Z)-TPA + cholesterol + H+  (endoplasmic reticulum)
   Genes: LIPA or CEL Closed in the default model.

143. MAR03667, EC 2.3.1.26
   (6Z,9Z,12Z,15Z,18Z,21Z)-tetracosahexaenoyl-CoA + cholesterol -> cholesterol-ester-6,9,12,15,18,21-tetra + CoA  (endoplasmic reticulum)
   Genes: SOAT1 or SOAT2 Closed in the default model.

144. MAR03726, EC 3.1.1.13
   cholesterol-ester-6,9,12,15,18,21-tetra + H2O -> (6Z,9Z,12Z,15Z,18Z,21Z)-THA + cholesterol + H+  (endoplasmic reticulum)
   Genes: LIPA or CEL Closed in the default model.

145. MAR03668, EC 2.3.1.26
   (4Z,7Z,10Z,13Z,16Z,19Z)-docosahexaenoyl-CoA + cholesterol -> cholesterol-ester-4,7,10,13,16,19-doco + CoA  (endoplasmic reticulum)
   Genes: SOAT1 or SOAT2 Closed in the default model.

146. MAR03727, EC 3.1.1.13
   cholesterol-ester-4,7,10,13,16,19-doco + H2O -> cholesterol + DHA + H+  (endoplasmic reticulum)
   Genes: LIPA or CEL Closed in the default model.

147. MAR03669, EC 2.3.1.26
   (11Z,14Z,17Z)-eicosatrienoyl-CoA + cholesterol -> cholesterol-ester-11,14,17-eico + CoA  (endoplasmic reticulum)
   Genes: SOAT1 or SOAT2 Closed in the default model.

148. MAR03728, EC 3.1.1.13
   cholesterol-ester-11,14,17-eico + H2O -> (11Z,14Z,17Z)-eicosatrienoic acid + cholesterol + H+  (endoplasmic reticulum)
   Genes: LIPA or CEL Closed in the default model.

149. MAR03670, EC 2.3.1.26
   13,16,19-docosatrienoyl-CoA + cholesterol -> cholesterol-ester-13,16,19-doco + CoA  (endoplasmic reticulum)
   Genes: SOAT1 or SOAT2 Closed in the default model.

150. MAR03729, EC 3.1.1.13
   cholesterol-ester-13,16,19-doco + H2O -> 13,16,19-docosatrienoic acid + cholesterol + H+  (endoplasmic reticulum)
   Genes: LIPA or CEL Closed in the default model.

151. MAR03671, EC 2.3.1.26
   10,13,16,19-docosatetraenoyl-CoA + cholesterol -> cholesterol-ester-10,13,16,19-docosa + CoA  (endoplasmic reticulum)
   Genes: SOAT1 or SOAT2 Closed in the default model.

152. MAR03672, EC 2.3.1.26
   12,15,18,21-tetracosatetraenoyl-CoA + cholesterol -> cholesterol-ester-12,15,18,21-tetracosa + CoA  (endoplasmic reticulum)
   Genes: SOAT1 or SOAT2 Closed in the default model.

153. MAR03673, EC 2.3.1.26
   cholesterol + linoleoyl-CoA -> cholesterol-ester-lin + CoA  (endoplasmic reticulum)
   Genes: SOAT1 or SOAT2
   Evidence: PMID 2760547, 7822296, 9242919 Closed in the default model.

154. MAR03732, EC 3.1.1.13
   cholesterol-ester-lin + H2O -> cholesterol + H+ + linoleate  (endoplasmic reticulum)
   Genes: LIPA or CEL
   Evidence: PMID 11230747, 8112342 Closed in the default model.

155. MAR03674, EC 2.3.1.26
   cholesterol + gamma-linolenoyl-CoA -> cholesterol-ester-gamma-lin + CoA  (endoplasmic reticulum)
   Genes: SOAT1 or SOAT2
   Evidence: PMID 2760547, 7822296, 9242919 Closed in the default model.

156. MAR03733, EC 3.1.1.13
   cholesterol-ester-gamma-lin + H2O -> cholesterol + gamma-linolenate + H+  (endoplasmic reticulum)
   Genes: LIPA or CEL
   Evidence: PMID 11230747, 8112342 Closed in the default model.

157. MAR03675, EC 2.3.1.26
   cholesterol + dihomo-gamma-linolenoyl-CoA -> cholesterol-ester-dihomo-gamma + CoA  (endoplasmic reticulum)
   Genes: SOAT1 or SOAT2 Closed in the default model.

158. MAR03734, EC 3.1.1.13
   cholesterol-ester-dihomo-gamma + H2O -> cholesterol + dihomo-gamma-linolenate + H+  (endoplasmic reticulum)
   Genes: LIPA or CEL Closed in the default model.

159. MAR03676, EC 2.3.1.26
   arachidonyl-CoA + cholesterol -> cholesterol-ester-arach + CoA  (endoplasmic reticulum)
   Genes: SOAT1 or SOAT2
   Evidence: PMID 2760547, 7822296, 9242919 Closed in the default model.

160. MAR03735, EC 3.1.1.13
   cholesterol-ester-arach + H2O -> arachidonate + cholesterol + H+  (endoplasmic reticulum)
   Genes: LIPA or CEL
   Evidence: PMID 11230747, 8112342 Closed in the default model.

161. MAR03677, EC 2.3.1.26
   (7Z,10Z,13Z,16Z)-docosatetraenoyl-CoA + cholesterol -> cholesterol-ester-7,10,13,16-docosa + CoA  (endoplasmic reticulum)
   Genes: SOAT1 or SOAT2 Closed in the default model.

162. MAR03736, EC 3.1.1.13
   cholesterol-ester-7,10,13,16-docosa + H2O -> adrenic acid + cholesterol + H+  (endoplasmic reticulum)
   Genes: LIPA or CEL Closed in the default model.

163. MAR03678, EC 2.3.1.26
   (9Z,12Z,15Z,18Z)-tetracosatetraenoyl-CoA + cholesterol -> cholesterol-ester-9,12,15,18-tetraco + CoA  (endoplasmic reticulum)
   Genes: SOAT1 or SOAT2 Closed in the default model.

164. MAR03737, EC 3.1.1.13
   cholesterol-ester-9,12,15,18-tetraco + H2O -> (9Z,12Z,15Z,18Z)-TTA + cholesterol + H+  (endoplasmic reticulum)
   Genes: LIPA or CEL Closed in the default model.

165. MAR03679, EC 2.3.1.26
   (6Z,9Z,12Z,15Z,18Z)-tetracosapentaenoyl-CoA + cholesterol -> cholesterol-ester-6,9,12,15,18-tetraco + CoA  (endoplasmic reticulum)
   Genes: SOAT1 or SOAT2 Closed in the default model.

166. MAR03738, EC 3.1.1.13
   cholesterol-ester-6,9,12,15,18-tetraco + H2O -> (6Z,9Z,12Z,15Z,18Z)-TPA + cholesterol + H+  (endoplasmic reticulum)
   Genes: LIPA or CEL Closed in the default model.

167. MAR03680, EC 2.3.1.26
   (4Z,7Z,10Z,13Z,16Z)-docosapentaenoyl-CoA + cholesterol -> cholesterol-ester-4,7,10,13,16-docosa + CoA  (endoplasmic reticulum)
   Genes: SOAT1 or SOAT2 Closed in the default model.

168. MAR03739, EC 3.1.1.13
   cholesterol-ester-4,7,10,13,16-docosa + H2O -> (4Z,7Z,10Z,13Z,16Z)-DPA + cholesterol + H+  (endoplasmic reticulum)
   Genes: LIPA or CEL Closed in the default model.

169. MAR03681, EC 2.3.1.26
   (11Z,14Z)-eicosadienoyl-CoA + cholesterol -> cholesterol-ester-11,14-eicosa + CoA  (endoplasmic reticulum)
   Genes: SOAT1 or SOAT2 Closed in the default model.

170. MAR03740, EC 3.1.1.13
   cholesterol-ester-11,14-eicosa + H2O -> (11Z,14Z)-eicosadienoic acid + cholesterol + H+  (endoplasmic reticulum)
   Genes: LIPA or CEL Closed in the default model.

171. MAR03682, EC 2.3.1.26
   (13Z,16Z)-docosadienoyl-CoA + cholesterol -> cholesterol-ester-13,16-docosa + CoA  (endoplasmic reticulum)
   Genes: SOAT1 or SOAT2 Closed in the default model.

172. MAR03741, EC 3.1.1.13
   cholesterol-ester-13,16-docosa + H2O -> (13Z,16Z)-docosadienoic acid + cholesterol + H+  (endoplasmic reticulum)
   Genes: LIPA or CEL Closed in the default model.

173. MAR03683, EC 2.3.1.26
   10,13,16-docosatrienoyl-CoA + cholesterol -> cholesterol-ester-10,13,16-docosa + CoA  (endoplasmic reticulum)
   Genes: SOAT1 or SOAT2 Closed in the default model.